One subsystem of AGORA2 Kingella denitrificans isolate GC77, a genome-scale metabolic model of Kingella denitrificans isolate GC77, version 2.01: 13 reactions and 10 genes.
Reactions are grouped by the subsystem they have in other AGORA2 strains.

- 5 Methyltetrahydropteroyltri L glutamate + S-Adenosyl-L-homocysteine + H+ ⇌ S-Adenosyl-L-methionine + Tetrahydropteroyltri L glutamate in the cytoplasm. Methyltransferase (EC 2.1.1.-), encoded by CJZ77_RS05855.
- S-Adenosyl-L-homocysteine + H2O ⇌ Adenine + S-Ribosyl-L-homocysteine in the cytoplasm. S-adenosylhomocysteine nucleosidase reversible (EC 3.2.2.9), encoded by CJZ77_RS04125 and CJZ77_RS04125.
- S-Ribosyl-L-homocysteine → 4,5-dihydroxy-2,3-pentanedione + L-homocysteine in the cytoplasm. S-ribosylhomocysteine cleavage enzyme (EC 4.4.1.21), encoded by CJZ77_RS04130.
- O-Acetyl-L-homoserine + Reduced thioredoxin + thiosulfate(2-) ⇌ Acetate + H+ + L-homocysteine + Sulfite + Oxidized thioredoxin in the cytoplasm. O-Acetyl-L-homoserine acetate-lyase (EC 2.5.1.49), encoded by CJZ77_RS06425 or CJZ77_RS07605.
- O-Acetyl-L-serine + Reduced thioredoxin + thiosulfate(2-) ⇌ Acetate + L-cysteine + H+ + Sulfite + Oxidized thioredoxin in the cytoplasm. cysteine synthase (Thiosulfate) (EC 2.5.1.47), encoded by CJZ77_RS04420.
- L-Methionine Sulfoxide + Reduced thioredoxin ⇌ H2O + L-methionine + Oxidized thioredoxin in the cytoplasm. L-methionine-S-oxide reductase, reversible (EC 1.8.4.13, 1.8.4.14), encoded by CJZ77_RS08930.
- ATP + H2O + L-methionine → S-Adenosyl-L-methionine + phosphate + Diphosphate in the cytoplasm. Methionine Adenosyltransferase (EC 2.5.1.6), encoded by CJZ77_RS08815.
- 5 Methyltetrahydropteroyltri L glutamate + L-homocysteine → L-methionine + Tetrahydropteroyltri L glutamate in the cytoplasm. 5 methyltetrahydropteroyltriglutamate homocysteine S methyltransferase (EC 2.1.1.14), encoded by CJZ77_RS05855.
- Acetyl-CoA + L-homoserine ⇌ O-Acetyl-L-homoserine + CoA in the cytoplasm. homoserine O-trans-acetylase (EC 2.3.1.31), encoded by CJZ77_RS01565.
- O-Acetyl-L-homoserine + Hydrogen sulfide → Acetate + H+ + L-homocysteine in the cytoplasm. O-acetylhomoserine (thiol)-lyase (EC 2.5.1.49), encoded by CJZ77_RS06425 or CJZ77_RS07605.
- Acetyl-CoA + L-serine → O-Acetyl-L-serine + CoA in the cytoplasm. Serine acetyltransferase (EC 2.3.1.30), encoded by CJZ77_RS03820.
- O-Acetyl-L-serine + Hydrogen sulfide → Acetate + L-cysteine + H+ in the cytoplasm. cysteine synthase (EC 2.5.1.47), encoded by CJZ77_RS04420.
- Hydrogen sulfide + O-Succinyl-L-homoserine → H+ + L-homocysteine + Succinate in the cytoplasm. O-succinylhomoserine lyase (H2S), irreversible (EC 4.2.99.9), encoded by CJZ77_RS06425 or CJZ77_RS07605.

Subsystem: Methionine and cysteine metabolism